One subsystem of Path2Models BMID000000141187, a genome-scale metabolic model of Synechococcus sp. (strain CC9902): 1 reaction and 3 genes.
The model assigns no subsystems; reactions are grouped by the KEGG pathway of their KEGG reaction, so a group may be only a fragment of its pathway. Arrows are two-way because the pipeline did not curate directions.

1. (1S,2R)-1-C-(indol-3-yl)glycerol 3-phosphate D-glyceraldehyde-3-phosphate-lyase, EC 4.1.2.8, 4.2.1.20
   indole + D-glyceraldehyde 3-phosphate <-> (1S,2R)-1-C-(indol-3-yl)glycerol 3-phosphate(2-)  (intracellular)
   Genes: Syncc9902_0896 or MetaCyc_GJCI_908_MONOMER or MetaCyc_GJCI_2134_MONOMER

Genes: Syncc9902_0896, MetaCyc_GJCI_908_MONOMER, MetaCyc_GJCI_2134_MONOMER

Subsystem: Benzoxazinoid biosynthesis